AGORA2 Ruminiclostridium sp KB18: Tyrosine metabolism
Organism: Ruminiclostridium sp KB18
3 reactions and 5 genes.

1. prephenate dehydrogenase (PPND), EC 1.3.1.12
   Nicotinamide adenine dinucleotide + Prephenate => 3-(4-hydroxyphenyl)pyruvate + Carbon dioxide + Nicotinamide adenine dinucleotide - reduced  (cytosol)
   Genes: A4V00_RS04590

2. Tyrosine Transaminase (TYRTA), EC 2.6.1.1, 2.6.1.5, 2.6.1.57, 2.6.1.9
   2-Oxoglutarate + L-tyrosine <=> 3-(4-hydroxyphenyl)pyruvate + L-glutamate  (cytosol)
   Genes: (A4V00_RS13045 or A4V00_RS19430 or A4V00_RS10005) or (A4V00_RS17075 and unknown gene)

3. PrephenateNADP+ oxidoreductase(decarboxylating) (PPND2), EC 1.3.1.13
   Nicotinamide adenine dinucleotide phosphate + Prephenate => 3-(4-hydroxyphenyl)pyruvate + Carbon dioxide + Nicotinamide adenine dinucleotide phosphate - reduced  (cytosol)
   Genes: A4V00_RS04590

Genes: A4V00_RS04590, A4V00_RS13045, A4V00_RS19430, A4V00_RS10005, A4V00_RS17075